Miscellaneous in Streptococcus oralis SK10
Subsystem of AGORA2 Streptococcus oralis SK10, a genome-scale metabolic model of Streptococcus oralis SK10, version 2.01. It holds 8 reactions and 11 genes.

- Amide + H2O ⇌ R total + Ammonium in the cytosol. Amide hydrolase, encoded by HMPREF1113_RS09560 or WP_001246749.1.
- L-arginine + Glyceraldehyde 3-phosphate ⇌ H+ + L-N2-(2-Carboxyethyl)arginine + phosphate in the cytosol. D-Glyceraldehyde 3-phosphate phosphatase, encoded by WP_000411917.1 or HMPREF1113_RS08060 or WP_001227109.1 or HMPREF1113_RS04120.
- CO2 + H2O ⇌ H+ + Bicarbonate in the cytosol. Carboxylic Acid Dissociation (EC 4.2.1.1), encoded by HMPREF1113_RS02695 or WP_025171793.1.
- tRNA-Containing-N7-Methylguanine + S-Adenosyl-L-homocysteine + H+ ⇌ tRNA-Guanine + S-Adenosyl-L-methionine in the cytosol. S-Adenosyl-L-Methionine:tRNA Guanine N7-Methyltransferase; (EC 2.1.1.33), encoded by WP_000865856.1.
- 2-Hydroxymethylnaphthalene + NAD+ ⇌ 2-Naphthaldehyde + H+ + NADH in the cytosol. alcohol:NAD+ oxidoreductase, encoded by HMPREF1113_RS11105 or HMPREF1113_RS02580.
- 1-Hydroxymethylnaphthalene + NAD+ ⇌ 1-Naphthaldehyde + H+ + NADH in the cytosol. alcohol:NAD+ oxidoreductase, encoded by HMPREF1113_RS02580 or HMPREF1113_RS11105.
- Primary alcohol + NAD+ ⇌ Aldehyde + H+ + NADH in the cytosol. primary_alcohol:NAD+ oxidoreductase, encoded by HMPREF1113_RS02580 or HMPREF1113_RS11105.
- Secondary alcohol + NAD+ ⇌ H+ + Ketone + NADH in the cytosol. Secondary_alcohol:NAD+ oxidoreductase, encoded by HMPREF1113_RS02580 or HMPREF1113_RS11105.